Fatty acid oxidation in Staphylococcus aureus M1083
Subsystem of AGORA2 Staphylococcus aureus M1083, a genome-scale metabolic model of Staphylococcus aureus M1083, version 2.01. It holds 9 reactions and 8 genes.

1. acetyl-CoA C-acyltransferase (butanoyl-CoA) (r), EC 2.3.1.16
   Acetyl-CoA + Butanoyl-CoA <-> 3-Oxohexanoyl-CoA + Coenzyme A  (cytosol)
   Genes: (WW3_RS04880 or WW3_RS06530 or WW3_RS05480) or (WW3_RS06530 or WW3_RS05480)

2. acetyl-CoA C-acyltransferase (hexanoyl-CoA) (r), EC 2.3.1.16
   Acetyl-CoA + Hexanoyl-CoA (n-C6:0CoA) <-> 3-Oxooctanoyl-CoA + Coenzyme A  (cytosol)
   Genes: WW3_RS04880 or WW3_RS06530 or WW3_RS05480

3. acetyl-CoA C-acyltransferase (octanoyl-CoA) (r), EC 2.3.1.16
   Acetyl-CoA + Octanoyl-CoA (n-C8:0CoA) <-> 3-Oxodecanoyl-CoA + Coenzyme A  (cytosol)
   Genes: WW3_RS04880 or WW3_RS05480 or WW3_RS06530

4. acetyl-CoA C-acyltransferase (decanoyl-CoA) (r), EC 2.3.1.16
   Acetyl-CoA + Decanoyl-CoA (n-C10:0CoA) <-> 3-Oxododecanoyl-CoA + Coenzyme A  (cytosol)
   Genes: WW3_RS06530 or WW3_RS05480 or WW3_RS04880

5. acetyl-CoA C-acyltransferase (dodecanoyl-CoA) (r), EC 2.3.1.16
   Acetyl-CoA + Dodecanoyl-CoA (n-C12:0CoA) <-> 3-Oxotetradecanoyl-CoA + Coenzyme A  (cytosol)
   Genes: WW3_RS04880 or WW3_RS05480 or WW3_RS06530

6. acetyl-CoA C-acyltransferase (tetradecanoyl-CoA) (r), EC 2.3.1.16
   Acetyl-CoA + Tetradecanoyl-CoA (n-C14:0CoA) <-> 3-oxopalmitoyl-CoA(4-) + Coenzyme A  (cytosol)
   Genes: WW3_RS04880 or WW3_RS05480 or WW3_RS06530

7. Acetyl Coenzyme A Carboxylase, EC 6.4.1.2
   Acetyl-CoA + ATP + Bicarbonate -> ADP + proton + Malonyl-CoA + hydrogenphosphate  (cytosol)
   Genes: WW3_RS11275 or WW3_RS11280

8. Malonyl Coenzyme A-Acp Transacylase, EC 2.3.1.85
   acyl carrier protein + Malonyl-CoA <-> Coenzyme A + Malonyl-[acyl-carrier protein]  (cytosol)
   Genes: WW3_RS09440

9. Acetyl Coenzyme A Acp Transacylase, EC 2.3.1.38
   acyl carrier protein + Acetyl-CoA <-> Acetyl-ACP + Coenzyme A  (cytosol)
   Genes: WW3_RS08080 and WW3_RS08075

Genes: WW3_RS04880, WW3_RS06530, WW3_RS05480, WW3_RS11275, WW3_RS11280, WW3_RS08080, WW3_RS08075, WW3_RS09440